A KEGG organism pathway
Organism: Halomonas sp. GFAJ-1 (Prokaryotes > Bacteria > other Gammaproteobacteria > Halomonas)
Genes are placed on KEGG's reference pathway by orthology. The organism may not use every step.

[Reaction sequence 1]
1. 3-Phospho-D-glycerate => 3-Phosphonooxypyruvate. 3-Phospho-D-glycerate + NAD+ <=> 3-Phosphonooxypyruvate + NADH + H+ (R01513, EC 1.1.1.95). Catalysed by D-3-phosphoglycerate dehydrogenase / 2-oxoglutarate reductase: BB497_04795.
2. 3-Phosphonooxypyruvate => O-Phospho-L-serine. O-Phospho-L-serine + 2-Oxoglutarate <=> 3-Phosphonooxypyruvate + L-Glutamate (R04173, EC 2.6.1.52). Catalysed by phosphoserine aminotransferase: BB497_12040.
3. O-Phospho-L-serine => L-Serine. O-Phospho-L-serine + H2O <=> L-Serine + Orthophosphate (R00582, EC 3.1.3.3). Catalysed by phosphoserine phosphatase: BB497_10225.

[Reaction sequence 2 (genes listed for only part of it)]
1. Glycine => L-Serine. 5,10-Methylenetetrahydrofolate + Glycine + H2O <=> Tetrahydrofolate + L-Serine (R00945, EC 2.1.2.1). Catalysed by glycine hydroxymethyltransferase: glyA (BB497_15275).
2. L-Serine => Hydroxypyruvate. Reaction R00588. No gene is listed for this step.
3. Hydroxypyruvate => D-Glycerate. D-Glycerate + NAD+ <=> Hydroxypyruvate + NADH + H+ (R01388, EC 1.1.1.29). Catalysed by glycerate dehydrogenase: BB497_12360.
4. D-Glycerate => 2-Phospho-D-glycerate. D-Glycerate + ATP <=> 2-Phospho-D-glycerate + ADP (R08572, EC 2.7.1.165). Catalysed by glycerate 2-kinase: BB497_05475.
5. 2-Phospho-D-glycerate <=> Phosphoenolpyruvate. 2-Phospho-D-glycerate <=> Phosphoenolpyruvate + H2O (R00658, EC 4.2.1.11). Catalysed by enolase 1/2/3: BB497_00305, BB497_05490.
6. Phosphoenolpyruvate => Oxaloacetate. Orthophosphate + Oxaloacetate <=> H2O + Phosphoenolpyruvate + CO2 (R00345, EC 4.1.1.31). Catalysed by phosphoenolpyruvate carboxylase: BB497_11110.
7. Oxaloacetate => (S)-Malate. (S)-Malate + NAD+ <=> Oxaloacetate + NADH + H+ (R00342, EC 1.1.1.37). Catalysed by malate dehydrogenase: BB497_09380.
8. (S)-Malate => L-Malyl-CoA. Reaction R01256. No gene is listed for this step.
9. L-Malyl-CoA => Glyoxylate. Reaction R00473. No gene is listed for this step.
10. Glyoxylate => Glycine. Reaction R00588. No gene is listed for this step.

[Reaction sequence 3 (genes listed for only part of it)]
1. D-Ribulose 5-phosphate + Formaldehyde => D-arabino-Hex-3-ulose 6-phosphate. Reaction R05338. No gene is listed for this step.
2. D-arabino-Hex-3-ulose 6-phosphate => D-Fructose 6-phosphate. Reaction R05339. No gene is listed for this step.
3. D-Fructose 6-phosphate => D-Fructose 1,6-bisphosphate. ATP + D-Fructose 6-phosphate <=> ADP + D-Fructose 1,6-bisphosphate (R00756, EC 2.7.1.11). Catalysed by ATP-dependent phosphofructokinase / diphosphate-dependent phosphofructokinase: BB497_11890.
4. D-Fructose 1,6-bisphosphate <=> D-Glyceraldehyde 3-phosphate. D-Fructose 1,6-bisphosphate <=> Glycerone phosphate + D-Glyceraldehyde 3-phosphate (R01068, EC 4.1.2.13). Catalysed by fructose-bisphosphate aldolase, class II: BB497_03605.

[Further reactions]
- Acetate <=> Acetyl phosphate. ATP + Acetate <=> ADP + Acetyl phosphate (R00315, EC 2.7.2.1). Catalysed by acetate kinase: BB497_07715, BB497_11755.
- Acetyl phosphate <=> Acetyl-CoA. Acetyl-CoA + Orthophosphate <=> CoA + Acetyl phosphate (R00230, EC 2.3.1.8). Catalysed by phosphate acetyltransferase: BB497_11750; phosphate acetyltransferase: BB497_07710.
- Acetate <=> Acetyl-CoA. ATP + Acetate + CoA <=> AMP + Diphosphate + Acetyl-CoA (R00235, EC 6.2.1.1). Catalysed by acetyl-CoA synthetase: BB497_06845, BB497_14725.
- (2R)-3-Sulfolactate => 3-Sulfopyruvate. (2R)-3-Sulfolactate + NAD+ <=> 3-Sulfopyruvate + NADH + H+ (R07136, EC 1.1.1.37). Catalysed by malate dehydrogenase: BB497_09380.
- L-Serine => 5,10-Methylenetetrahydromethanopterin. L-Serine + 5,6,7,8-Tetrahydromethanopterin <=> 5,10-Methylenetetrahydromethanopterin + Glycine + H2O (R09099, EC 2.1.2.1). Catalysed by glycine hydroxymethyltransferase: glyA.
- 2-Phospho-D-glycerate <=> 3-Phospho-D-glycerate (R01518, EC 5.4.2.11, 5.4.2.12). Catalysed by 2,3-bisphosphoglycerate-independent phosphoglycerate mutase: BB497_03705; 2,3-bisphosphoglycerate-dependent phosphoglycerate mutase: BB497_04695.
- Formate => CO2. Formate + NAD+ <=> H+ + CO2 + NADH (R00519, EC 1.17.1.9). Catalysed by formate dehydrogenase major subunit: BB497_09365, BB497_05955; formate dehydrogenase iron-sulfur subunit: BB497_05960; formate dehydrogenase subunit gamma: BB497_05965; formate dehydrogenase beta subunit: BB497_09360.
- Pyruvate => Phosphoenolpyruvate. ATP + Pyruvate + H2O <=> AMP + Phosphoenolpyruvate + Orthophosphate (R00199, EC 2.7.9.2). Catalysed by pyruvate, water dikinase: BB497_13405.
- S-(Hydroxymethyl)glutathione => S-Formylglutathione. S-(Hydroxymethyl)glutathione + NAD+ <=> S-Formylglutathione + NADH + H+ (R06983, EC 1.1.1.284). Catalysed by S-(hydroxymethyl)glutathione dehydrogenase / alcohol dehydrogenase: BB497_16175.
- S-Formylglutathione => Formate. S-Formylglutathione + H2O <=> Formate + Glutathione (R00527, EC 3.1.2.12). Catalysed by S-formylglutathione hydrolase: BB497_16170.

Name of this pathway: Methane metabolism - Halomonas sp. GFAJ-1
KEGG pathway hag00680
Class: Metabolism > Energy metabolism

[Modules complete in this genome]
- Serine biosynthesis, glycerate-3P => serine (M00020)
